MetaCyc:pyrimidine deoxyribonucleotides de novo biosynthesis II in Arabidopsis thaliana
Subsystem of Model Exported from COBRA Toolbox (emilpaulitz/PCM), a genome-scale metabolic model of Arabidopsis thaliana. It holds 5 reactions and 3 genes.

1. ATP:dTDP phosphotransferase, EC 2.7.4.6
   Adenosine 5-triphosphate + H+, proton + dTDP ⇌ Adenosine 5-diphosphate + dTTP  (chloroplast)
   Genes: NDPK3 [At4g11010] or NDPK2 [At5g63310] or AT4G23900 [At4g23900]
   Rhea 27682, 27683; KEGG R02093; MetaNetX MNXR101937

2. ATP:dTMP phosphotransferase, EC 2.7.4.12, 2.7.4.9
   Adenosine 5-triphosphate + H+, proton + dTMP → Adenosine 5-diphosphate + dTDP  (chloroplast)
   Rhea 13517, 13518; KEGG R02094; MetaNetX MNXR97804
   Note: Imported from aragem model, gpr from Uniprot

3. dUTP nucleotidohydrolase, EC 3.6.1.23
   H2O, water + H+, proton + dUTP → Diphosphate, Pyrophosphate + dUMP  (chloroplast)
   Genes: unknown gene
   Rhea 10248, 10249; KEGG R02100; MetaNetX MNXR97822
   Note: Evidence and GPR from Uniprot or BRENDA

4. UTP:formate 2'-oxidoreductase, EC 1.1.98.6
   Formate + Uridine triphosphate + H+, proton → H2O, water + CO2, carbon dioxide + dUTP  (chloroplast)
   Rhea 51628, 51629; KEGG R11635; MetaNetX MNXR123408
   Note: Evidence and GPR from Uniprot or BRENDA

5. dCTP aminohydrolase, EC 3.5.4.13
   H2O, water + dCTP → Ammonia + 3 H+, proton + dUTP  (chloroplast)
   Rhea 22680, 22681; KEGG R02325; MetaNetX MNXR155694
   Note: Evidence and GPR from Uniprot or BRENDA

Genes: NDPK3, NDPK2, AT4G23900